Tyrosine, Tryptophan, and Phenylalanine Metabolism in an organism or community that the file does not name
Subsystem of SRR9205541.asm1 (Gibbons-Lab/2021_microbiome_course_data), a genome-scale metabolic model of an organism or community that the file does not name. It holds 18 reactions and 16 genes.
The model file names no subsystems; reactions are grouped by the subsystem or pathway that their identifiers have in BiGG, VMH, KEGG or MetaCyc, so a group may be only a fragment of its pathway.

1. 3-deoxy-D-arabino-heptulosonate 7-phosphate synthetase, EC 2.5.1.54
   D-Erythrose 4-phosphate + H2O + Phosphoenolpyruvate → 2-Dehydro-3-deoxy-D-arabino-heptonate 7-phosphate + Phosphate  (cytosol)
   Genes: k141_60_161

2. 3-dehydroquinate synthase, EC 4.2.3.4
   2-Dehydro-3-deoxy-D-arabino-heptonate 7-phosphate → 3-Dehydroquinate + Phosphate  (cytosol)
   Genes: k141_11_101

3. 3-dehydroquinate dehydratase, irreversible, EC 4.2.1.10
   3-Dehydroquinate → 3-Dehydroshikimate + H2O  (cytosol)
   Genes: k141_11_101 or k141_60_239 or k141_7_56

4. Shikimate dehydrogenase, EC 1.1.1.25, 1.1.1.282
   3-Dehydroshikimate + H+ + NADPH ⇌ NADP+ + Shikimate  (cytosol)
   Genes: k141_11_101 or k141_65_40

5. Shikimate kinase, EC 2.7.1.71
   ATP + Shikimate → ADP + H+ + Shikimate 5-phosphate  (cytosol)
   Genes: k141_11_101 or k141_48_69

6. 3-phosphoshikimate 1-carboxyvinyltransferase, EC 2.5.1.19
   Phosphoenolpyruvate + Shikimate 5-phosphate ⇌ 5-O-(1-Carboxyvinyl)-3-phosphoshikimate + Phosphate  (cytosol)
   Genes: k141_11_101 or k141_7_18

7. Chorismate synthase, EC 4.2.3.5
   5-O-(1-Carboxyvinyl)-3-phosphoshikimate → Chorismate + Phosphate  (cytosol)
   Genes: k141_7_17

8. Chorismate mutase, EC 5.4.99.5
   Chorismate → Prephenate  (cytosol)
   Genes: k141_60_161 or k141_60_162

9. Prephenate dehydrogenase, EC 1.3.1.12
   NAD+ + Prephenate → 3-(4-Hydroxyphenyl)pyruvate + CO2 + NADH  (cytosol)
   Genes: k141_38_11 or k141_7_18

10. Tyrosine transaminase, EC 2.6.1.1, 2.6.1.5, 2.6.1.57, 2.6.1.9
   2-Oxoglutarate + L-Tyrosine ⇌ 3-(4-Hydroxyphenyl)pyruvate + L-Glutamate  (cytosol)
   Genes: k141_13_24 or k141_13_40 or k141_19_157 or k141_29_30

11. Phenylalanine transaminase, EC 2.6.1.1, 2.6.1.5, 2.6.1.57, 2.6.1.9
   2-Oxoglutarate + L-Phenylalanine ⇌ L-Glutamate + Phenylpyruvate  (cytosol)
   Genes: k141_13_24 or k141_13_40 or k141_19_157 or k141_29_30

12. Prephenate dehydratase, EC 4.2.1.51, 4.2.1.91
   H+ + Prephenate → CO2 + H2O + Phenylpyruvate  (cytosol)
   Genes: k141_60_162

13. Anthranilate phosphoribosyltransferase, EC 2.4.2.18
   Anthranilate + 5-Phospho-alpha-D-ribose 1-diphosphate → Diphosphate + N-(5-Phospho-D-ribosyl)anthranilate  (cytosol)

14. Phosphoribosylanthranilate isomerase (irreversible), EC 5.3.1.24
   N-(5-Phospho-D-ribosyl)anthranilate → 1-(2-Carboxyphenylamino)-1-deoxy-D-ribulose 5-phosphate  (cytosol)

15. Indole-3-glycerol-phosphate synthase, EC 4.1.1.48
   1-(2-Carboxyphenylamino)-1-deoxy-D-ribulose 5-phosphate + H+ → C'-(3-Indolyl)-glycerol 3-phosphate + CO2 + H2O  (cytosol)

16. Tryptophan synthase (indoleglycerol phosphate), EC 4.2.1.20
   C'-(3-Indolyl)-glycerol 3-phosphate + L-Serine → Glyceraldehyde 3-phosphate + H2O + L-Tryptophan  (cytosol)

17. Tryptophanase (L-tryptophan), EC 4.1.99.1
   H2O + L-Tryptophan ⇌ Indole + Ammonium + Pyruvate  (cytosol)
   Genes: k141_60_354

18. Tryptophan synthase (indole), EC 4.2.1.122, 4.2.1.20
   Indole + L-Serine → H2O + L-Tryptophan  (cytosol)
   Genes: k141_65_68